Cardiolipin Biosynthesis CL(18:1(9Z)/22:5(7Z,10Z,13Z,16Z,19Z)/14:0/20:5(5Z,8Z,11Z,14Z,17Z)) (SMP0655085)

Organism: Rattus norvegicus
Category: Metabolite Pathway / Metabolic

Description
Cardiolipin (CL) is an important component of the inner mitochondrial membrane where it constitutes about 20% of the total lipid composition. It is essential for the optimal function of numerous enzymes that are involved in mitochondrial energy metabolism (Wikipedia). Cardiolipin biosynthesis occurs mainly in the mitochondria, but there also exists an alternative synthesis route for CDP-diacylglycerol that takes place in the endoplasmic reticulum. This second route may supplement this pathway. All membrane-localized enzymes are coloured dark green in the image. First, dihydroxyacetone phosphate (or glycerone phosphate) from glycolysis is used by the cytosolic enzyme glycerol-3-phosphate dehydrogenase [NAD(+)] to synthesize sn-glycerol 3-phosphate. Second, the mitochondrial outer membrane enzyme glycerol-3-phosphate acyltransferase esterifies an acyl-group to the sn-1 position of sn-glycerol 3-phosphate to form 1-acyl-sn-glycerol 3-phosphate (lysophosphatidic acid or LPA). Third, the enzyme 1-acyl-sn-glycerol-3-phosphate acyltransferase converts LPA into phosphatidic acid (PA or 1,2-diacyl-sn-glycerol 3-phosphate) by esterifying an acyl-group to the sn-2 position of the glycerol backbone. PA is then transferred to the inner mitochondrial membrane to continue cardiolipin synthesis. Fourth, magnesium-dependent phosphatidate cytidylyltransferase catalyzes the conversion of PA into CDP-diacylglycerol. Fifth, CDP-diacylglycerol--glycerol-3-phosphate 3-phosphatidyltransferase synthesizes phosphatidylglycerophosphate (PGP). Sixth, phosphatidylglycerophosphatase and protein-tyrosine phosphatase dephosphorylates PGP to form phosphatidylglycerol (PG). Last, cardiolipin synthase catalyzes the synthesis of cardiolipin by transferring a phosphatidyl group from a second CDP-diacylglycerol to PG. It requires a divalent metal cation cofactor.

References
PMID 15057822, PMID 22673903, PMID 15489334, PMID 15632090